NT5020 (franciscozorrilla/melanie_screen_GEMs): Glycerophospholipid metabolism (part 2 of 2)
Organism: an organism or community that the file does not name
203 reactions and 8 genes.
The model file names no subsystems; reactions are grouped by the subsystem or pathway that their identifiers have in BiGG, VMH, KEGG or MetaCyc, so a group may be only a fragment of its pathway.

reaction | equation | compartment | EC | gene rule | PMID
LPLIPAL2E160: Lysophospholipase L2 (2-acylglycerophosphoethanolamine, n-C16:0) | 2-Acyl-sn-glycero-3-phosphoethanolamine (n-C16:0) + H2O -> Sn-Glycero-3-phosphoethanolamine + H+ + Hexadecanoate (n-C16:0) | cytosol | 3.1.1.5 | - | -
LPLIPAL2E161: Lysophospholipase L2 (2-acylglycerophosphoethanolamine, n-C16:1) | 2-Acyl-sn-glycero-3-phosphoethanolamine (n-C16:1) + H2O -> Sn-Glycero-3-phosphoethanolamine + H+ + Hexadecenoate (n-C16:1) | cytosol | - | - | -
LPLIPAL2E180: Lysophospholipase L2 (2-acylglycerophosphoethanolamine, n-C18:0) | 2-Acyl-sn-glycero-3-phosphoethanolamine (n-C18:0) + H2O -> Sn-Glycero-3-phosphoethanolamine + H+ + Octadecanoate (n-C18:0) | cytosol | 3.1.1.5 | - | -
LPLIPAL2E181: Lysophospholipase L2 (2-acylglycerophosphoethanolamine, n-C18:1) | 2-Acyl-sn-glycero-3-phosphoethanolamine (n-C18:1) + H2O -> Sn-Glycero-3-phosphoethanolamine + H+ + Octadecenoate (n-C18:1) | cytosol | - | - | -
LPLIPAL2G120: Lysophospholipase L2 (2-acylglycerophosphoglycerol, n-C12:0) | 2-Acyl-sn-glycero-3-phosphoglycerol (n-C12:0) + H2O -> Dodecanoate (n-C12:0) + Glycerophosphoglycerol + H+ | cytosol | - | - | -
GPDDA4: Glycerophosphodiester phosphodiesterase (Glycerophosphoglycerol) | Glycerophosphoglycerol + H2O -> Glycerol + Glycerol 3-phosphate + H+ | cytosol | 3.1.4.46 | - | -
LPLIPAL2G140: Lysophospholipase L2 (2-acylglycerophosphoglycerol, n-C14:0) | 2-Acyl-sn-glycero-3-phosphoglycerol (n-C14:0) + H2O -> Glycerophosphoglycerol + H+ + Tetradecanoate (n-C14:0) | cytosol | - | - | -
LPLIPAL2G141: Lysophospholipase L2 (2-acylglycerophosphoglycerol, n-C14:1) | 2-Acyl-sn-glycero-3-phosphoglycerol (n-C14:1) + H2O -> Glycerophosphoglycerol + H+ + Tetradecenoate (n-C14:1) | cytosol | - | - | -
LPLIPAL2G160: Lysophospholipase L2 (2-acylglycerophosphoglycerol, n-C16:0) | 2-Acyl-sn-glycero-3-phosphoglycerol (n-C16:0) + H2O -> Glycerophosphoglycerol + H+ + Hexadecanoate (n-C16:0) | cytosol | - | - | -
LPLIPAL2G161: Lysophospholipase L2 (2-acylglycerophosphoglycerol, n-C16:1) | 2-Acyl-sn-glycero-3-phosphoglycerol (n-C16:1) + H2O -> Glycerophosphoglycerol + H+ + Hexadecenoate (n-C16:1) | cytosol | - | - | -
LPLIPAL2G180: Lysophospholipase L2 (2-acylglycerophosphoglycerol, n-C18:0) | 2-Acyl-sn-glycero-3-phosphoglycerol (n-C18:0) + H2O -> Glycerophosphoglycerol + H+ + Octadecanoate (n-C18:0) | cytosol | - | - | -
LPLIPAL2G181: Lysophospholipase L2 (2-acylglycerophosphoglycerol, n-C18:1) | 2-Acyl-sn-glycero-3-phosphoglycerol (n-C18:1) + H2O -> Glycerophosphoglycerol + H+ + Octadecenoate (n-C18:1) | cytosol | - | - | -
PGPP120pp: Phosphatidylglycerol phosphate phosphatase (periplasm, n-C14:0) | H2O + Phosphatidylglycerophosphate (didodecanoyl, n-C12:0) -> Phosphatidylglycerol (didodecanoyl, n-C12:0) + Phosphate | periplasm | 3.1.3.27 | - | -
CLPNS120pp: Cardiolipin synthase (periplasmic, n-C12:0) | 2 Phosphatidylglycerol (didodecanoyl, n-C12:0) <-> Cardiolipin (tetradodecanoyl, n-C12:0) + Glycerol | periplasm | - | - | -
CLPNH120pp: Cardiolipin hydrolase (periplasm, n-C12:0) | Cardiolipin (tetradodecanoyl, n-C12:0) + H2O -> H+ + 1,2-didodecanoyl-sn-glycerol 3-phosphate + Phosphatidylglycerol (didodecanoyl, n-C12:0) | periplasm | - | - | -
PAPA120pp: Phosphatidate phosphatase (periplasmic, n-C12:0) | H2O + 1,2-didodecanoyl-sn-glycerol 3-phosphate -> 1,2-Diacyl-sn-glycerol (didodecanoyl, n-C12:0) + Phosphate | periplasm | - | - | -
PLIPA1A120pp: Phospholipase A1 (phosphatidate, n-C12:0) (periplasm) | H2O + 1,2-didodecanoyl-sn-glycerol 3-phosphate -> 2-dodecanoyl-sn-glycerol 3-phosphate + Dodecanoate (n-C12:0) | periplasm | 3.1.1.32 | - | -
PLIPA2A120pp: Phospholipase A2 (phosphatidate, n-C12:0) (periplasm) | H2O + 1,2-didodecanoyl-sn-glycerol 3-phosphate -> 1-dodecanoyl-sn-glycerol 3-phosphate + Dodecanoate (n-C12:0) + H+ | periplasm | 3.1.1.4 | - | -
LPLIPAL1A120pp: Lysophospholipase L1 (2-acylglycerophosphotidate, n-C12:0) (periplasm) | 1-dodecanoyl-sn-glycerol 3-phosphate + H2O -> Dodecanoate (n-C12:0) + Glycerol 3-phosphate + H+ | periplasm | 3.1.1.5 | - | -
PLIPA1G120pp: Phospholipase A1 (phosphatidylglycerol, n-C12:0) (periplasm) | H2O + Phosphatidylglycerol (didodecanoyl, n-C12:0) -> 2-Acyl-sn-glycero-3-phosphoglycerol (n-C12:0) + Dodecanoate (n-C12:0) + H+ | periplasm | - | - | -
CLPNS140pp: Cardiolipin synthase (periplasmic, n-C14:0) | 2 Phosphatidylglycerol (ditetradecanoyl, n-C14:0) <-> Cardiolipin (tetratetradecanoyl, n-C14:0) + Glycerol | periplasm | - | - | -
CLPNH140pp: Cardiolipin hydrolase (periplasm, n-C14:0) | Cardiolipin (tetratetradecanoyl, n-C14:0) + H2O -> H+ + 1,2-ditetradecanoyl-sn-glycerol 3-phosphate + Phosphatidylglycerol (ditetradecanoyl, n-C14:0) | periplasm | - | - | -
PAPA140pp: Phosphatidate phosphatase (periplasmic, n-C14:0) | H2O + 1,2-ditetradecanoyl-sn-glycerol 3-phosphate -> 1,2-Diacyl-sn-glycerol (ditetradecanoyl, n-C14:0) + Phosphate | periplasm | - | - | -
PLIPA1A140pp: Phospholipase A1 (phosphatidate, n-C14:0) (periplasm) | H2O + 1,2-ditetradecanoyl-sn-glycerol 3-phosphate -> 2-tetradecanoyl-sn-glycerol 3-phosphate + Tetradecanoate (n-C14:0) | periplasm | 3.1.1.32 | - | -
PLIPA2A140pp: Phospholipase A2 (phosphatidate, n-C14:0) (periplasm) | H2O + 1,2-ditetradecanoyl-sn-glycerol 3-phosphate -> 1-tetradecanoyl-sn-glycerol 3-phosphate + H+ + Tetradecanoate (n-C14:0) | periplasm | 3.1.1.4 | - | -
LPLIPAL1A140pp: Lysophospholipase L1 (2-acylglycerophosphotidate, n-C14:0) (periplasm) | 1-tetradecanoyl-sn-glycerol 3-phosphate + H2O -> Glycerol 3-phosphate + H+ + Tetradecanoate (n-C14:0) | periplasm | 3.1.1.5 | - | -
PLIPA1G140pp: Phospholipase A1 (phosphatidylglycerol, n-C14:0) (periplasm) | H2O + Phosphatidylglycerol (ditetradecanoyl, n-C14:0) -> 2-Acyl-sn-glycero-3-phosphoglycerol (n-C14:0) + H+ + Tetradecanoate (n-C14:0) | periplasm | - | - | -
PLIPA2G140pp: Phospholipase A2 (phosphatidylglycerol, n-C14:0) (periplasm) | H2O + Phosphatidylglycerol (ditetradecanoyl, n-C14:0) -> 1-Acyl-sn-glycero-3-phosphoglycerol (n-C14:0) + H+ + Tetradecanoate (n-C14:0) | periplasm | - | - | -
LPLIPAL1G140pp: Lysophospholipase L1 (2-acylglycerophosphoglycerol, n-C14:0) (periplasm) | 1-Acyl-sn-glycero-3-phosphoglycerol (n-C14:0) + H2O -> Glycerophosphoglycerol + H+ + Tetradecanoate (n-C14:0) | periplasm | - | - | -
GPDDA4pp: Glycerophosphodiester phosphodiesterase (Glycerophosphoglycerol) | Glycerophosphoglycerol + H2O -> Glycerol + Glycerol 3-phosphate + H+ | periplasm | 3.1.4.46 | - | -
CLPNS141pp: Cardiolipin synthase (periplasmic, n-C14:1) | 2 Phosphatidylglycerol (ditetradec-7-enoyl, n-C14:1) <-> Cardiolipin (tetratetradec-7-enoyl, n-C14:1) + Glycerol | periplasm | - | - | -
CLPNH141pp: Cardiolipin hydrolase (periplasm, n-C14:1) | Cardiolipin (tetratetradec-7-enoyl, n-C14:1) + H2O -> H+ + 1,2-ditetradec-7-enoyl-sn-glycerol 3-phosphate + Phosphatidylglycerol (ditetradec-7-enoyl, n-C14:1) | periplasm | - | - | -
PAPA141pp: Phosphatidate phosphatase (periplasmic, n-C14:1) | H2O + 1,2-ditetradec-7-enoyl-sn-glycerol 3-phosphate -> 1,2-Diacyl-sn-glycerol (ditetradec-7-enoyl, n-C14:1) + Phosphate | periplasm | - | - | -
PLIPA1A141pp: Phospholipase A1 (phosphatidate, n-C14:1) (periplasm) | H2O + 1,2-ditetradec-7-enoyl-sn-glycerol 3-phosphate -> 2-tetradec-7-enoyl-sn-glycerol 3-phosphate + Tetradecenoate (n-C14:1) | periplasm | 3.1.1.32 | - | -
PLIPA2A141pp: Phospholipase A2 (phosphatidate, n-C14:1) (periplasm) | H2O + 1,2-ditetradec-7-enoyl-sn-glycerol 3-phosphate -> 1-tetradec-7-enoyl-sn-glycerol 3-phosphate + H+ + Tetradecenoate (n-C14:1) | periplasm | 3.1.1.4 | - | -
LPLIPAL1A141pp: Lysophospholipase L1 (2-acylglycerophosphotidate, n-C14:1) (periplasm) | 1-tetradec-7-enoyl-sn-glycerol 3-phosphate + H2O -> Glycerol 3-phosphate + H+ + Tetradecenoate (n-C14:1) | periplasm | 3.1.1.5 | - | -
PLIPA1G141pp: Phospholipase A1 (phosphatidylglycerol, n-C14:1) (periplasm) | H2O + Phosphatidylglycerol (ditetradec-7-enoyl, n-C14:1) -> 2-Acyl-sn-glycero-3-phosphoglycerol (n-C14:1) + H+ + Tetradecenoate (n-C14:1) | periplasm | - | - | -
CLPNS160pp: Cardiolipin synthase (periplasmic, n-C16:0) | 2 Phosphatidylglycerol (dihexadecanoyl, n-C16:0) <-> Cardiolipin (tetrahexadecanoyl, n-C16:0) + Glycerol | periplasm | - | - | -
CLPNH160pp: Cardiolipin hydrolase (periplasm, n-C16:0) | Cardiolipin (tetrahexadecanoyl, n-C16:0) + H2O -> H+ + 1,2-dihexadecanoyl-sn-glycerol 3-phosphate + Phosphatidylglycerol (dihexadecanoyl, n-C16:0) | periplasm | - | - | -
PAPA160pp: Phosphatidate phosphatase (periplasmic, n-C16:0) | H2O + 1,2-dihexadecanoyl-sn-glycerol 3-phosphate -> 1,2-Diacyl-sn-glycerol (dihexadecanoyl, n-C16:0) + Phosphate | periplasm | 3.1.3.4 | - | -
PLIPA1A160pp: Phospholipase A1 (phosphatidate, n-C16:0) (periplasm) | H2O + 1,2-dihexadecanoyl-sn-glycerol 3-phosphate -> 2-hexadecanoyl-sn-glycerol 3-phosphate + Hexadecanoate (n-C16:0) | periplasm | 3.1.1.32 | - | -
PLIPA2A160pp: Phospholipase A2 (phosphatidate, n-C16:0) (periplasm) | H2O + 1,2-dihexadecanoyl-sn-glycerol 3-phosphate -> 1-hexadecanoyl-sn-glycerol 3-phosphate + H+ + Hexadecanoate (n-C16:0) | periplasm | 3.1.1.4 | - | -
LPLIPAL1A160pp: Lysophospholipase L1 (2-acylglycerophosphotidate, n-C16:0) (periplasm) | 1-hexadecanoyl-sn-glycerol 3-phosphate + H2O -> Glycerol 3-phosphate + H+ + Hexadecanoate (n-C16:0) | periplasm | 3.1.1.5 | - | -
PLIPA1G160pp: Phospholipase A1 (phosphatidylglycerol, n-C16:0) (periplasm) | H2O + Phosphatidylglycerol (dihexadecanoyl, n-C16:0) -> 2-Acyl-sn-glycero-3-phosphoglycerol (n-C16:0) + H+ + Hexadecanoate (n-C16:0) | periplasm | - | - | -
PLIPA2G160pp: Phospholipase A2 (phosphatidylglycerol, n-C16:0) (periplasm) | H2O + Phosphatidylglycerol (dihexadecanoyl, n-C16:0) -> 1-Acyl-sn-glycero-3-phosphoglycerol (n-C16:0) + H+ + Hexadecanoate (n-C16:0) | periplasm | - | - | -
LPLIPAL1G160pp: Lysophospholipase L1 (2-acylglycerophosphoglycerol, n-C16:0) (periplasm) | 1-Acyl-sn-glycero-3-phosphoglycerol (n-C16:0) + H2O -> Glycerophosphoglycerol + H+ + Hexadecanoate (n-C16:0) | periplasm | - | - | -
CLPNS161pp: Cardiolipin synthase (periplasmic, n-C16:1) | 2 Phosphatidylglycerol (dihexadec-9-enoyl, n-C16:1) <-> Cardiolipin (tetrahexadec-9-enoyl, n-C16:1) + Glycerol | periplasm | - | - | -
CLPNH161pp: Cardiolipin hydrolase (periplasm, n-C16:1) | Cardiolipin (tetrahexadec-9-enoyl, n-C16:1) + H2O -> H+ + 1,2-dihexadec-9-enoyl-sn-glycerol 3-phosphate + Phosphatidylglycerol (dihexadec-9-enoyl, n-C16:1) | periplasm | - | - | -
PAPA161pp: Phosphatidate phosphatase (periplasmic, n-C16:1) | H2O + 1,2-dihexadec-9-enoyl-sn-glycerol 3-phosphate -> 1,2-Diacyl-sn-glycerol (dihexadec-9-enoyl, n-C16:1) + Phosphate | periplasm | - | - | -
PLIPA1A161pp: Phospholipase A1 (phosphatidate, n-C16:1) (periplasm) | H2O + 1,2-dihexadec-9-enoyl-sn-glycerol 3-phosphate -> 2-hexadec-9-enoyl-sn-glycerol 3-phosphate + Hexadecenoate (n-C16:1) | periplasm | - | - | -
PLIPA2A161pp: Phospholipase A2 (phosphatidate, n-C16:1) (periplasm) | H2O + 1,2-dihexadec-9-enoyl-sn-glycerol 3-phosphate -> 1-hexadec-9-enoyl-sn-glycerol 3-phosphate + H+ + Hexadecenoate (n-C16:1) | periplasm | - | - | -
LPLIPAL1A161pp: Lysophospholipase L1 (2-acylglycerophosphotidate, n-C16:1) (periplasm) | 1-hexadec-9-enoyl-sn-glycerol 3-phosphate + H2O -> Glycerol 3-phosphate + H+ + Hexadecenoate (n-C16:1) | periplasm | - | - | -
PLIPA1G161pp: Phospholipase A1 (phosphatidylglycerol, n-C16:1) (periplasm) | H2O + Phosphatidylglycerol (dihexadec-9-enoyl, n-C16:1) -> 2-Acyl-sn-glycero-3-phosphoglycerol (n-C16:1) + H+ + Hexadecenoate (n-C16:1) | periplasm | - | - | -
PLIPA2G161pp: Phospholipase A2 (phosphatidylglycerol, n-C16:1) (periplasm) | H2O + Phosphatidylglycerol (dihexadec-9-enoyl, n-C16:1) -> 1-Acyl-sn-glycero-3-phosphoglycerol (n-C16:1) + H+ + Hexadecenoate (n-C16:1) | periplasm | - | - | -
LPLIPAL1G161pp: Lysophospholipase L1 (2-acylglycerophosphoglycerol, n-C16:1) (periplasm) | 1-Acyl-sn-glycero-3-phosphoglycerol (n-C16:1) + H2O -> Glycerophosphoglycerol + H+ + Hexadecenoate (n-C16:1) | periplasm | - | - | -
CLPNS180pp: Cardiolipin synthase (periplasmic, n-C18:0) | 2 Phosphatidylglycerol (dioctadecanoyl, n-C18:0) <-> Cardiolipin (tetraoctadecanoyl, n-C18:0) + Glycerol | periplasm | - | - | -
CLPNH180pp: Cardiolipin hydrolase (periplasm, n-C18:0) | Cardiolipin (tetraoctadecanoyl, n-C18:0) + H2O -> H+ + 1,2-dioctadecanoyl-sn-glycerol 3-phosphate + Phosphatidylglycerol (dioctadecanoyl, n-C18:0) | periplasm | - | - | -
PAPA180pp: Phosphatidate phosphatase (periplasmic, n-C18:0) | H2O + 1,2-dioctadecanoyl-sn-glycerol 3-phosphate -> 1,2-Diacyl-sn-glycerol (dioctadecanoyl, n-C18:0) + Phosphate | periplasm | - | - | -
PLIPA1A180pp: Phospholipase A1 (phosphatidate, n-C18:0) (periplasm) | H2O + 1,2-dioctadecanoyl-sn-glycerol 3-phosphate -> 2-octadecanoyl-sn-glycerol 3-phosphate + Octadecanoate (n-C18:0) | periplasm | 3.1.1.32 | - | -
PLIPA2A180pp: Phospholipase A2 (phosphatidate, n-C18:0) (periplasm) | H2O + 1,2-dioctadecanoyl-sn-glycerol 3-phosphate -> 1-octadecanoyl-sn-glycerol 3-phosphate + H+ + Octadecanoate (n-C18:0) | periplasm | 3.1.1.4 | - | -
LPLIPAL1A180pp: Lysophospholipase L1 (2-acylglycerophosphotidate, n-C18:0) (periplasm) | 1-octadecanoyl-sn-glycerol 3-phosphate + H2O -> Glycerol 3-phosphate + H+ + Octadecanoate (n-C18:0) | periplasm | 3.1.1.5 | - | -
PLIPA1G180pp: Phospholipase A1 (phosphatidylglycerol, n-C18:0) (periplasm) | H2O + Phosphatidylglycerol (dioctadecanoyl, n-C18:0) -> 2-Acyl-sn-glycero-3-phosphoglycerol (n-C18:0) + H+ + Octadecanoate (n-C18:0) | periplasm | - | - | -
PLIPA2G180pp: Phospholipase A2 (phosphatidylglycerol, n-C18:0) (periplasm) | H2O + Phosphatidylglycerol (dioctadecanoyl, n-C18:0) -> 1-Acyl-sn-glycero-3-phosphoglycerol (n-C18:0) + H+ + Octadecanoate (n-C18:0) | periplasm | - | - | -
LPLIPAL1G180pp: Lysophospholipase L1 (2-acylglycerophosphoglycerol, n-C18:0) (periplasm) | 1-Acyl-sn-glycero-3-phosphoglycerol (n-C18:0) + H2O -> Glycerophosphoglycerol + H+ + Octadecanoate (n-C18:0) | periplasm | - | - | -
CLPNS181pp: Cardiolipin synthase (periplasmic, n-C18:1) | 2 Phosphatidylglycerol (dioctadec-11-enoyl, n-C18:1) <-> Cardiolipin (tetraoctadec-11-enoyl, n-C18:1) + Glycerol | periplasm | - | - | -
CLPNH181pp: Cardiolipin hydrolase (periplasm, n-C18:1) | Cardiolipin (tetraoctadec-11-enoyl, n-C18:1) + H2O -> H+ + 1,2-dioctadec-11-enoyl-sn-glycerol 3-phosphate + Phosphatidylglycerol (dioctadec-11-enoyl, n-C18:1) | periplasm | - | - | -
PAPA181pp: Phosphatidate phosphatase (periplasmic, n-C18:1) | H2O + 1,2-dioctadec-11-enoyl-sn-glycerol 3-phosphate -> 1,2-Diacyl-sn-glycerol (dioctadec-11-enoyl, n-C18:1) + Phosphate | periplasm | - | - | -
PLIPA1A181pp: Phospholipase A1 (phosphatidate, n-C18:1) (periplasm) | H2O + 1,2-dioctadec-11-enoyl-sn-glycerol 3-phosphate -> 2-octadec-11-enoyl-sn-glycerol 3-phosphate + Octadecenoate (n-C18:1) | periplasm | - | - | -
PLIPA2A181pp: Phospholipase A2 (phosphatidate, n-C18:1) (periplasm) | H2O + 1,2-dioctadec-11-enoyl-sn-glycerol 3-phosphate -> 1-octadec-11-enoyl-sn-glycerol 3-phosphate + H+ + Octadecenoate (n-C18:1) | periplasm | - | - | -
LPLIPAL1A181pp: Lysophospholipase L1 (2-acylglycerophosphotidate, n-C18:1) (periplasm) | 1-octadec-11-enoyl-sn-glycerol 3-phosphate + H2O -> Glycerol 3-phosphate + H+ + Octadecenoate (n-C18:1) | periplasm | - | - | -
PLIPA1G181pp: Phospholipase A1 (phosphatidylglycerol, n-C18:1) (periplasm) | H2O + Phosphatidylglycerol (dioctadec-11-enoyl, n-C18:1) -> 2-Acyl-sn-glycero-3-phosphoglycerol (n-C18:1) + H+ + Octadecenoate (n-C18:1) | periplasm | - | - | -
PLIPA2G181pp: Phospholipase A2 (phosphatidylglycerol, n-C18:1) (periplasm) | H2O + Phosphatidylglycerol (dioctadec-11-enoyl, n-C18:1) -> 1-Acyl-sn-glycero-3-phosphoglycerol (n-C18:1) + H+ + Octadecenoate (n-C18:1) | periplasm | - | - | -
LPLIPAL1G181pp: Lysophospholipase L1 (2-acylglycerophosphoglycerol, n-C18:1) (periplasm) | 1-Acyl-sn-glycero-3-phosphoglycerol (n-C18:1) + H2O -> Glycerophosphoglycerol + H+ + Octadecenoate (n-C18:1) | periplasm | - | - | -
PGPP140pp: Phosphatidylglycerol phosphate phosphatase (periplasm, n-C14:0) | H2O + Phosphatidylglycerophosphate (ditetradecanoyl, n-C14:0) -> Phosphatidylglycerol (ditetradecanoyl, n-C14:0) + Phosphate | periplasm | - | - | -
PGPP141pp: Phosphatidylglycerol phosphate phosphatase (periplasm, n-C14:1) | H2O + Phosphatidylglycerophosphate (ditetradec-7-enoyl, n-C14:1) -> Phosphatidylglycerol (ditetradec-7-enoyl, n-C14:1) + Phosphate | periplasm | - | - | -
PGPP160pp: Phosphatidylglycerol phosphate phosphatase (periplasm, n-C16:0) | H2O + Phosphatidylglycerophosphate (dihexadecanoyl, n-C16:0) -> Phosphatidylglycerol (dihexadecanoyl, n-C16:0) + Phosphate | periplasm | 3.1.3.27 | - | -
PGPP161pp: Phosphatidylglycerol phosphate phosphatase (periplasm, n-C16:1) | H2O + Phosphatidylglycerophosphate (dihexadec-9-enoyl, n-C16:1) -> Phosphatidylglycerol (dihexadec-9-enoyl, n-C16:1) + Phosphate | periplasm | 3.1.3.27 | - | -
PGPP180pp: Phosphatidylglycerol phosphate phosphatase (periplasm, n-C18:0) | H2O + Phosphatidylglycerophosphate (dioctadecanoyl, n-C18:0) -> Phosphatidylglycerol (dioctadecanoyl, n-C18:0) + Phosphate | periplasm | 3.1.3.27 | - | -
PGPP181pp: Phosphatidylglycerol phosphate phosphatase (periplasm, n-C18:1) | H2O + Phosphatidylglycerophosphate (dioctadec-11-enoyl, n-C18:1) -> Phosphatidylglycerol (dioctadec-11-enoyl, n-C18:1) + Phosphate | periplasm | 3.1.3.27 | - | -
PLIPA1E120pp: Phospholipase A1 (phosphatidylethanolamine, n-C12:0) (periplasm) | H2O + Phosphatidylethanolamine (didodecanoyl, n-C12:0) -> 2-Acyl-sn-glycero-3-phosphoethanolamine (n-C12:0) + Dodecanoate (n-C12:0) + H+ | periplasm | - | - | -
PLIPA1E140pp: Phospholipase A1 (phosphatidylethanolamine, n-C14:0) (periplasm) | H2O + Phosphatidylethanolamine (ditetradecanoyl, n-C14:0) -> 2-Acyl-sn-glycero-3-phosphoethanolamine (n-C14:0) + H+ + Tetradecanoate (n-C14:0) | periplasm | - | - | -
PLIPA1E141pp: Phospholipase A1 (phosphatidylethanolamine, n-C14:1) (periplasm) | H2O + Phosphatidylethanolamine (ditetradec-7-enoyl, n-C14:1) -> 2-Acyl-sn-glycero-3-phosphoethanolamine (n-C14:1) + H+ + Tetradecenoate (n-C14:1) | periplasm | - | - | -
PLIPA1E160pp: Phospholipase A1 (phosphatidylethanolamine, n-C16:0) (periplasm) | H2O + Phosphatidylethanolamine (dihexadecanoyl, n-C16:0) -> 2-Acyl-sn-glycero-3-phosphoethanolamine (n-C16:0) + H+ + Hexadecanoate (n-C16:0) | periplasm | 3.1.1.32 | - | -
PLIPA1E161pp: Phospholipase A1 (phosphatidylethanolamine, n-C16:1) (periplasm) | H2O + Phosphatidylethanolamine (dihexadec-9enoyl, n-C16:1) -> 2-Acyl-sn-glycero-3-phosphoethanolamine (n-C16:1) + H+ + Hexadecenoate (n-C16:1) | periplasm | - | - | -
PLIPA1E180pp: Phospholipase A1 (phosphatidylethanolamine, n-C18:0) (periplasm) | H2O + Phosphatidylethanolamine (dioctadecanoyl, n-C18:0) -> 2-Acyl-sn-glycero-3-phosphoethanolamine (n-C18:0) + H+ + Octadecanoate (n-C18:0) | periplasm | 3.1.1.32 | - | -
PLIPA1E181pp: Phospholipase A1 (phosphatidylethanolamine, n-C18:1) (periplasm) | H2O + Phosphatidylethanolamine (dioctadec-11-enoyl, n-C18:1) -> 2-Acyl-sn-glycero-3-phosphoethanolamine (n-C18:1) + H+ + Octadecenoate (n-C18:1) | periplasm | - | - | -
PLIPA2E120pp: Phospholipase A2 (phosphatidylethanolamine, n-C12:0) (periplasm) | H2O + Phosphatidylethanolamine (didodecanoyl, n-C12:0) -> 1-Acyl-sn-glycero-3-phosphoethanolamine (n-C12:0) + Dodecanoate (n-C12:0) + H+ | periplasm | - | - | -
LPLIPAL1E120pp: Lysophospholipase L1 (2-acylglycerophosphoethanolamine, n-C12:0) (periplasm) | 1-Acyl-sn-glycero-3-phosphoethanolamine (n-C12:0) + H2O -> Dodecanoate (n-C12:0) + Sn-Glycero-3-phosphoethanolamine + H+ | periplasm | - | - | -
GPDDA2pp: Glycerophosphodiester phosphodiesterase (Glycerophosphoethanolamine) | Sn-Glycero-3-phosphoethanolamine + H2O -> Ethanolamine + Glycerol 3-phosphate + H+ | periplasm | 3.1.4.46 | - | -
PLIPA2E140pp: Phospholipase A2 (phosphatidylethanolamine, n-C14:0) (periplasm) | H2O + Phosphatidylethanolamine (ditetradecanoyl, n-C14:0) -> 1-Acyl-sn-glycero-3-phosphoethanolamine (n-C14:0) + H+ + Tetradecanoate (n-C14:0) | periplasm | - | - | -
LPLIPAL1E140pp: Lysophospholipase L1 (2-acylglycerophosphoethanolamine, n-C14:0) (periplasm) | 1-Acyl-sn-glycero-3-phosphoethanolamine (n-C14:0) + H2O -> Sn-Glycero-3-phosphoethanolamine + H+ + Tetradecanoate (n-C14:0) | periplasm | - | - | -
PLIPA2E141pp: Phospholipase A2 (phosphatidylethanolamine, n-C14:1) (periplasm) | H2O + Phosphatidylethanolamine (ditetradec-7-enoyl, n-C14:1) -> 1-Acyl-sn-glycero-3-phosphoethanolamine (n-C14:1) + H+ + Tetradecenoate (n-C14:1) | periplasm | - | - | -
LPLIPAL1E141pp: Lysophospholipase L1 (2-acylglycerophosphoethanolamine, n-C14:1) (periplasm) | 1-Acyl-sn-glycero-3-phosphoethanolamine (n-C14:1) + H2O -> Sn-Glycero-3-phosphoethanolamine + H+ + Tetradecenoate (n-C14:1) | periplasm | - | - | -
PLIPA2E160pp: Phospholipase A2 (phosphatidylethanolamine, n-C16:0) (periplasm) | H2O + Phosphatidylethanolamine (dihexadecanoyl, n-C16:0) -> 1-Acyl-sn-glycero-3-phosphoethanolamine (n-C16:0) + H+ + Hexadecanoate (n-C16:0) | periplasm | - | - | -
LPLIPAL1E160pp: Lysophospholipase L1 (2-acylglycerophosphoethanolamine, n-C16:0) (periplasm) | 1-Acyl-sn-glycero-3-phosphoethanolamine (n-C16:0) + H2O -> Sn-Glycero-3-phosphoethanolamine + H+ + Hexadecanoate (n-C16:0) | periplasm | - | - | -
PLIPA2E180pp: Phospholipase A2 (phosphatidylethanolamine, n-C18:0) (periplasm) | H2O + Phosphatidylethanolamine (dioctadecanoyl, n-C18:0) -> 1-Acyl-sn-glycero-3-phosphoethanolamine (n-C18:0) + H+ + Octadecanoate (n-C18:0) | periplasm | - | - | -
LPLIPAL1E180pp: Lysophospholipase L1 (2-acylglycerophosphoethanolamine, n-C18:0) (periplasm) | 1-Acyl-sn-glycero-3-phosphoethanolamine (n-C18:0) + H2O -> Sn-Glycero-3-phosphoethanolamine + H+ + Octadecanoate (n-C18:0) | periplasm | - | - | -
PLIPA2E181pp: Phospholipase A2 (phosphatidylethanolamine, n-C18:1) (periplasm) | H2O + Phosphatidylethanolamine (dioctadec-11-enoyl, n-C18:1) -> 1-Acyl-sn-glycero-3-phosphoethanolamine (n-C18:1) + H+ + Octadecenoate (n-C18:1) | periplasm | - | - | -
LPLIPAL1E181pp: Lysophospholipase L1 (2-acylglycerophosphoethanolamine, n-C18:1) (periplasm) | 1-Acyl-sn-glycero-3-phosphoethanolamine (n-C18:1) + H2O -> Sn-Glycero-3-phosphoethanolamine + H+ + Octadecenoate (n-C18:1) | periplasm | - | - | -